1321780.0 (lanl/friendlyNets), a genome-scale metabolic model of Mitsuokella sp. oral taxon 131: subsystems with one or two reactions
The model file names no subsystems; reactions are grouped by the subsystem or pathway that their identifiers have in BiGG, VMH, KEGG or MetaCyc, so a group may be only a fragment of its pathway.

superpathway of (Kdo)2-lipid A biosynthesis
1. D-arabinose-5-phosphate aldose-ketose-isomerase, EC 5.3.1.13
   D-Arabinose5-phosphate ⇌ D-Ribulose5-phosphate  (cytosol)
   Genes: ERL04988.1

(aminomethyl)phosphonate degradation
1. diphosphate phosphohydrolase, EC 3.6.1.1
   H2O + PPi → 2 Phosphate + H+  (cytosol)
   Genes: ERL25521.1

Lipid A-core biosynthesis (E. coli K-12)
1. heptosyltransferase I (LPS core synthesis), EC 2.4.-.-
   kdo2-lipid a + ADP-L-glycero-D-manno-heptose + 3 H+ ⇌ heptosyl-kdo2-lipidA + ADP  (cytosol)
   Genes: ERL04116.1
2. heptosyltransferase II (LPS core synthesis), EC 2.-.-.-
   ADP-L-glycero-D-manno-heptose + heptosyl-kdo2-lipidA ⇌ heptosyl-heptosyl-kdo2-lipidA + ADP  (cytosol)
   Genes: ERL04118.1

D-arabinose degradation II
1. D-arabinose aldose-ketose-isomerase, EC 5.3.1.3
   D-Arabinose ⇌ D-Ribulose  (cytosol)
   Genes: ERL04936.1

Phenylalanine metabolism
1. acetaldehyde:NAD+ oxidoreductase (CoA-acetylating), EC 1.2.1.10
   Acetaldehyde + NAD + CoA ⇌ NADH + Acetyl-CoA + H+  (cytosol)
   Genes: ERL04849.1 or ERL25398.1
2. L-Phenylalanine:2-oxoglutarate aminotransferase, EC 2.6.1.1, 2.6.1.5, 2.6.1.57
   2-Oxoglutarate + L-Phenylalanine ⇌ L-Glutamate + Phenylpyruvate  (cytosol)
   Genes: ERL03310.1 or ERL05630.1 or ERL25210.1 or ERL05107.1 or ERL05066.1 or ERL04091.1 or ERL25547.1 or ERL03310.1 or ERL25210.1

Fatty Acid Degradation
1. Acetyl-CoA:acetyl-CoA C-acetyltransferase, EC 2.3.1.9
   2 Acetyl-CoA ⇌ Acetoacetyl-CoA + CoA  (cytosol)
   Genes: ERL03266.1 or ERL03266.1

poly(ribitol phosphate) wall teichoic acid biosynthesis I (B. subtilis)
1. UDP-N-acetyl-D-mannosamine:N-acetyl-beta-D-glucosaminyldiphosphoundecaprenol beta-1,4-N-acetylmannosaminyltransferase, EC 2.4.1.187
   UDP-N-acetyl-D-mannosamine + Undecaprenyl diphospho N-acetyl-glucosamine ⇌ N-Acetyl-beta-D-mannosaminyl-1,4-N-acetyl-D- glucosaminyldiphosphoundecaprenol + UDP  (cytosol)
   Genes: ERL25021.1

L-lysine biosynthesis I
1. L-Aspartate-4-semialdehyde hydro-lyase (adding pyruvate and cyclizing), EC 4.2.1.52
   L-Aspartate4-semialdehyde + Pyruvate → Dihydrodipicolinate + 2 H2O + H+  (cytosol)
   Genes: ERL05210.1

citrate lyase activation
1. ATP:3'-dephospho-CoA 5-triphosphoribosyltransferase, EC 2.4.2.52, 2.7.8.25
   ATP + Dephospho-CoA → Adenine + 2'-(5''-triphosphoribosyl)-3'-dephospho-CoA  (cytosol)
   Genes: ERL25191.1

Carbon fixation in photosynthetic organisms
1. Sedoheptulose 1,7-bisphosphate D-glyceraldehyde-3-phosphate-lyase, EC 4.1.2.-, 4.1.2.13
   Sedoheptulose 1,7-bisphosphate ⇌ D-Erythrose4-phosphate + Glycerone-phosphate  (cytosol)
   Genes: ERL04998.1 or ERL05109.1 or ERL05487.1 or ERL04256.1
2. D-Fructose 6-phosphate:D-glyceraldehyde-3-phosphate glycolaldehyde transferase, EC 2.2.1.1
   D-fructose-6-phosphate + Glyceraldehyde3-phosphate ⇌ D-Xylulose5-phosphate + D-Erythrose4-phosphate  (cytosol)
   Genes: ERL04681.1 or ERL04680.1 or ERL04485.1

1,3-propanediol biosynthesis (engineered)
1. D-glucose transport in via proton symport
   D-Glucose [extracellular space] + H+ [extracellular space] ⇌ D-Glucose [cytosol] + H+ [cytosol]
   Genes: ERL04555.1

Aminoacyl-tRNA biosynthesis
1. L-Proline:tRNA(Pro) ligase (AMP-forming), EC 6.1.1.15
   tRNA(Pro) + ATP + L-Proline → L-Prolyl-tRNA(Pro) + PPi + AMP + 2 H+  (cytosol)
   Genes: ERL03642.1

rubber biosynthesis
1. Farnesyl diphosphate:Isopentenyl diphosphate farnesyl cistransferase, EC 2.5.1.-
   Farnesyldiphosphate + Isopentenyldiphosphate → trans,trans,cis-Geranylgeranyl diphosphate + PPi + H+  (cytosol)
   Genes: ERL03637.1

glycerol degradation V
1. Phosphoenolpyruvate:glycerone phosphotransferase, EC 2.7.1.121
   Phosphoenolpyruvate + Glycerone ⇌ Pyruvate + Glycerone-phosphate  (cytosol)
   Genes: ERL04338.1 or ERL04543.1 or ERL05663.1 or ERL05662.1

Glutathione metabolism
1. L-cysteinylglycine dipeptidase, EC 3.4.11.1, 3.4.11.2, 3.4.11.23
   H2O + Cys-Gly ⇌ Glycine + L-Cysteine  (cytosol)
   Genes: ERL04322.1 or ERL04322.1 or ERL03647.1 or ERL05160.1

heterolactic fermentation
1. rxn11040, EC 1.1.1.343, 1.1.1.44
   6-Phospho-D-gluconate + NAD → NADH + CO2 + D-Ribulose5-phosphate  (cytosol)
   Genes: ERL03524.1

ATP biosynthesis
1. F(1)-ATPase, EC 3.6.3.14, 7.1.2.2
   ADP [cytosol] + Phosphate [cytosol] + 4 H+ [extracellular space] ⇌ H2O [cytosol] + ATP [cytosol] + 3 H+ [cytosol]
   Genes: (ERL04973.1 and ERL04976.1 and ERL04975.1 and ERL04977.1 and ERL04974.1) or ERL04972.1 or ERL04970.1 or ERL04971.1

adenosylcobalamin biosynthesis II (aerobic)
1. S-adenosyl-L-methionine:uroporphyrinogen-III C-methyltransferase, EC 2.1.1.107
   S-Adenosyl-L-methionine + UroporphyrinogenIII ⇌ Precorrin 1 + S-Adenosyl-homocysteine + H+  (cytosol)
   Genes: ERL04832.1
2. S-adenosyl-L-methionine:precorrin-1 C-methyltransferase, EC 2.1.1.107
   S-Adenosyl-L-methionine + Precorrin 1 ⇌ Precorrin 2 + S-Adenosyl-homocysteine  (cytosol)
   Genes: ERL04832.1

Thiamine metabolism
1. ATP:thiamine diphosphotransferase, EC 2.7.6.2
   ATP + Thiamin → TPP + AMP + H+  (cytosol)
   Genes: ERL03292.1
2. 1-Deoxy-D-xylulose-5-phosphate pyruvate-lyase (carboxylating), EC 2.2.1.7
   Pyruvate + H+ + Glyceraldehyde3-phosphate → CO2 + 1-deoxy-D-xylulose5-phosphate  (cytosol)
   Genes: ERL05179.1

aerobic respiration I (cytochrome c)
1. dihydronicotinamide adenine dinucleotide-coenzyme Q reductase, EC 1.6.5.2, 1.6.5.3, 1.6.5.9
   NADH + H+ + Ubiquinone-8 → NAD + Ubiquinol-8  (cytosol)
   Genes: ERL05621.1
2. fumarate reductase complex (i.e. FRD, involved in anaerobic respiration, repressed in aerobic respiration), EC 1.3.5.1, 1.3.99.1
   Succinate + Ubiquinone-8 ⇌ Fumarate + Ubiquinol-8  (cytosol)
   Genes: ERL05417.1 or ERL25145.1 or ERL05415.1 or ERL25146.1 or ERL25147.1 or ERL05416.1

ophiobolin F biosynthesis
1. geranylgeranyl-diphosphate:isopentenyl-diphosphate transtransferase, EC 2.5.1.81
   Geranylgeranyl diphosphate + Isopentenyldiphosphate → pendp + PPi + H+  (cytosol)
   Genes: ERL04582.1

enterobacterial common antigen biosynthesis
1. UDP-N-acetyl-D-glucosamine:undecaprenyl-phosphate N-acetyl-D-glucosamine phosphotransferase, EC 2.7.8.33
   UDP-N-acetylglucosamine + Undecaprenylphosphate ⇌ UMP + Undecaprenyl diphospho N-acetyl-glucosamine  (cytosol)
   Genes: ERL04965.1

long-chain fatty acid activation
1. acyl-coenzyme A ligase, EC 6.2.1.3
   ocdca + ATP + CoA → strcoa + PPi + AMP + H+  (cytosol)
   Genes: ERL25363.1 or ERL03834.1 or ERL03267.1
2. acyl-coenzyme A ligase, EC 6.2.1.3
   Myristic acid + ATP + CoA → PPi + AMP + H+ + Myristoyl-CoA  (cytosol)
   Genes: ERL25363.1 or ERL03834.1 or ERL03267.1

Carbon fixation pathways in prokaryotes
1. Succinate:(acceptor) oxidoreductase, EC 1.3.99.1
   Fumarate + FADH2 → FAD + Succinate + H+  (cytosol)
   Genes: ERL05417.1

9-decynoate biosynthesis
1. acyl-[acyl-carrier-protein] synthetase  (n-C10:0), EC 6.2.1.20
   Decanoate + ATP + ACP → PPi + AMP + H+ + Decanoyl-ACP  (cytosol)
   Genes: ERL04358.1 or ERL04573.1

sedoheptulose bisphosphate bypass
1. ATP:Sedoheptulose 7-phosphate 1-phosphotransferase, EC 2.7.1.11
   ATP + Sedoheptulose7-phosphate → ADP + H+ + Sedoheptulose 1,7-bisphosphate  (cytosol)
   Genes: ERL04963.1 or ERL25385.1

superpathway of fucose and rhamnose degradation
1. RXN0-5306, EC 5.1.3.-, 5.1.3.32
   alpha-L-Rhamnose ⇌ beta-L-Rhamnose  (cytosol)
   Genes: ERL03679.1
2. RXN0-5298, EC 5.1.3.-, 5.1.3.29
   6-deoxy-alpha-L-galactopyranose ⇌ 6-deoxy-beta-L-galactopyranose  (cytosol)
   Genes: ERL04938.1

bis(guanylyl molybdenum cofactor) biosynthesis
1. rxn41683_c0
   H+ + Molybdopterin + Mo-molybdopterin ⇌ H2O + bis(molybdenum cofactor)  (cytosol)
   Genes: ERL04883.1
2. rxn44539_c0, EC 2.7.7.77
   bis(molybdenum cofactor) + 2 GTP ⇌ bis(guanylyl molybdopterin) cofactor + 2 PPi  (cytosol)
   Genes: ERL04883.1

prenylated FMNH2 biosynthesis
1. rxn46694_c0, EC 2.5.1.129
   FMNH2 + DMAP ⇌ 3,3,4,5-tetramethyl-7-[(2S,3S,4R)-2,3,4-trihydroxy-5-(phosphonatooxy)pentyl]-2,3-dihydro-1H,7H-naphtho[1,8-fg]pteridine-9,11(8H,10H)-dione + Phosphate  (cytosol)
   Genes: ERL03569.1

biotin biosynthesis II
1. L-lysine:8-amino-7-oxononanoate aminotransferase, EC 2.6.1.105
   L-Lysine + 8-Amino-7-oxononanoate ⇌ Allysine + 7-8-Diaminononanoate  (cytosol)
   Genes: ERL04354.1

guanylyl molybdenum cofactor biosynthesis
1. MobA, EC 2.7.7.77
   GTP + Mo-molybdopterin ⇌ MGD + PPi  (cytosol)
   Genes: ERL04883.1

reductive acetyl coenzyme A pathway I (homoacetogenic bacteria)
1. rxn40505_c0, EC 1.2.7.4
   CO + 2 Oxidized-ferredoxins + H2O ⇌ 2 Reduced-ferredoxins + CO2 + 3 H+  (cytosol)
   Genes: ERL04128.1

S-methyl-5'-thioadenosine degradation III
1. S-methyl-5'-thioadenosine amidohydrolase, EC 3.5.4.31
   H2O + H+ + 5-Methylthioadenosine → 5'-Deoxy-5'-methylthioinosine + NH3  (cytosol)
   Genes: ERL05207.1 or ERL05207.1

methylerythritol phosphate pathway I
1. rxn43581_c0, EC 1.17.7.3
   Oxidized-flavodoxins + H2O + 1-Hydroxy-2-methyl-2-butenyl 4-diphosphate ⇌ Reduced-flavodoxins + 2 H+ + 2-C-methyl-D-erythritol2-4-cyclodiphosphate  (cytosol)
   Genes: ERL03641.1

glycogen degradation I
1. maltodextrin phosphorylase, EC 2.4.1.1
   Phosphate + Maltotetraose → Glucose-1-phosphate + Amylotriose  (cytosol)
   Genes: ERL03449.1

Lysine degradation
1. 6-Amino-2-oxohexanoate cyclation
   2-Oxo-6-aminocaproate → delta1-Piperideine-2-carboxylate + H2O + H+  (cytosol)

Tryptophan metabolism
1. rxn02989
   2-Amino-3-carboxymuconate semialdehyde → Quinolinate + H2O  (cytosol)

L-lysine degradation VII
1. RXN-8243
   H2O2 + 2-Oxo-6-aminocaproate → 5-Aminopentanoate + H2O + CO2  (cytosol)

pyridoxal 5'-phosphate biosynthesis II
1. pyridoxal 5'-phosphate synthase (glutamine hydrolyzing), EC 4.3.3.6
   L-Glutamine + ribose-5-phosphate + Glyceraldehyde3-phosphate → 3 H2O + Phosphate + Pyridoxal phosphate + L-Glutamate + H+  (cytosol)

adenosylcobalamin biosynthesis I (anaerobic)
1. rxn48543_c0
   Cobalt-factor III + A(H2) → Cobalt-precorrin 3 + an oxidized electron carrier  (cytosol)

superpathway of pentose and pentitol degradation
1. rxn41185_c0, EC 1.2.99.-
   Glycolaldehyde + an oxidized electron carrier → H+ + Glycolate + A(H2)  (cytosol)

mixed acid fermentation
1. phosphate:oxaloacetate carboxy-lyase (phosphorylating), EC 4.1.1.31
   Phosphate + Oxaloacetate → Phosphoenolpyruvate + H2CO3  (cytosol)

L-methionine biosynthesis I
1. rxn41492_c0
   Dehydroalanine → 2-iminiopropanoate  (cytosol)
2. rxn44493_c0
   H2O + 2-iminiopropanoate → NH3 + Pyruvate  (cytosol)

L-cysteine degradation II
1. rxn47875_c0
   L-Cysteine → H+ + H2S + Dehydroalanine  (cytosol)

sulfide oxidation III (persulfide dioxygenase)
1. S-sulfanylglutathione:oxygen oxidoreductase
   S-Sulfanylglutathione + O2 → (2S)-2-azaniumyl-5-{[(2R)-1-[(carboxylatomethyl)amino]-1-oxo-3-(sulfinatosulfanyl)propan-2-yl]amino}-5-oxopentanoate + H+  (cytosol)
2. rxn41401_c0
   H2O + (2S)-2-azaniumyl-5-{[(2R)-1-[(carboxylatomethyl)amino]-1-oxo-3-(sulfinatosulfanyl)propan-2-yl]amino}-5-oxopentanoate → GSH + Sulfite  (cytosol)

sulfur oxidation II (Fe+3-dependent)
1. R08677, EC 1.13.11.18
   GSH + S → S-Sulfanylglutathione  (cytosol)